Cofactor and Prosthetic Group Biosynthesis in an organism or community that the file does not name
Subsystem of lane821s003043_bin.1.s (franciscozorrilla/soil_auxo), a genome-scale metabolic model of an organism or community that the file does not name. It holds 84 reactions and 45 genes.
The model file names no subsystems; reactions are grouped by the subsystem or pathway that their identifiers have in BiGG, VMH, KEGG or MetaCyc, so a group may be only a fragment of its pathway.

1. 4-amino-4-deoxychorismate synthase (ADCS), EC 2.6.1.85
   Chorismate + L-Glutamine -> 4-amino-4-deoxychorismate + L-Glutamate  (cytosol)
   Genes: NODE_8_length_146543_cov_944_587099_56

2. 4-aminobenzoate synthase (ADCL), EC 4.1.3.38
   4-amino-4-deoxychorismate -> 4-Aminobenzoate + H+ + Pyruvate  (cytosol)
   Genes: NODE_1_length_1164026_cov_983_242877_139

3. Dihydropteroate synthase (DHPS2), EC 2.5.1.15
   4-Aminobenzoate + 6-hydroxymethyl-dihydropterin pyrophosphate -> Dihydropteroate + Diphosphate  (cytosol)
   Genes: NODE_1_length_1164026_cov_983_242877_645

4. Dihydrofolate synthase (DHFS), EC 6.3.2.12, 6.3.2.17
   ATP + Dihydropteroate + L-Glutamate -> ADP + 7,8-Dihydrofolate + H+ + Phosphate  (cytosol)

5. Dihydrofolate reductase (DHFR), EC 1.5.1.3
   7,8-Dihydrofolate + H+ + NADPH <-> NADP+ + 5,6,7,8-Tetrahydrofolate  (cytosol)

6. 1-deoxy-D-xylulose 5-phosphate synthase (DXPS), EC 2.2.1.7
   Glyceraldehyde 3-phosphate + H+ + Pyruvate -> CO2 + 1-deoxy-D-xylulose 5-phosphate  (cytosol)

7. 1-deoxy-D-xylulose reductoisomerase (DXPRIi), EC 1.1.1.267
   1-deoxy-D-xylulose 5-phosphate + H+ + NADPH -> 2-C-methyl-D-erythritol 4-phosphate + NADP+  (cytosol)

8. 2-C-methyl-D-erythritol 4-phosphate cytidylyltransferase (MEPCT), EC 2.7.7.60
   2-C-methyl-D-erythritol 4-phosphate + CTP + H+ -> 4-(cytidine 5'-diphospho)-2-C-methyl-D-erythritol + Diphosphate  (cytosol)
   Genes: NODE_2_length_616176_cov_1010_765517_197

9. 4-(cytidine 5'-diphospho)-2-C-methyl-D-erythritol kinase (CDPMEK), EC 2.7.1.148
   4-(cytidine 5'-diphospho)-2-C-methyl-D-erythritol + ATP -> 2-phospho-4-(cytidine 5'-diphospho)-2-C-methyl-D-erythritol + ADP + H+  (cytosol)

10. 2-C-methyl-D-erythritol 2,4-cyclodiphosphate synthase (MECDPS), EC 4.6.1.12
   2-phospho-4-(cytidine 5'-diphospho)-2-C-methyl-D-erythritol -> 2-C-methyl-D-erythritol 2,4-cyclodiphosphate + CMP  (cytosol)

11. 2C-methyl-D-erythritol 2,4 cyclodiphosphate dehydratase (MECDPDH2)
   2-C-methyl-D-erythritol 2,4-cyclodiphosphate + NADH -> 1-hydroxy-2-methyl-2-(E)-butenyl 4-diphosphate + H2O + NAD+  (cytosol)
   Genes: NODE_2_length_616176_cov_1010_765517_411

12. 1-hydroxy-2-methyl-2-(E)-butenyl 4-diphosphate reductase (dmpp) (DMPPS), EC 1.17.1.2
   1-hydroxy-2-methyl-2-(E)-butenyl 4-diphosphate + H+ + NADH -> Dimethylallyl diphosphate + H2O + NAD+  (cytosol)
   Genes: NODE_1_length_1164026_cov_983_242877_512 or NODE_1_length_1164026_cov_983_242877_96

13. Dimethylallyltranstransferase (DMATT), EC 2.5.1.1
   Dimethylallyl diphosphate + Isopentenyl diphosphate -> Geranyl diphosphate + Diphosphate  (cytosol)
   Genes: NODE_3_length_430301_cov_1120_196463_56 or NODE_8_length_146543_cov_944_587099_115

14. Geranyltranstransferase (GRTT), EC 2.5.1.10
   Geranyl diphosphate + Isopentenyl diphosphate -> Farnesyl diphosphate + Diphosphate  (cytosol)
   Genes: NODE_3_length_430301_cov_1120_196463_56 or NODE_8_length_146543_cov_944_587099_115

15. Octaprenyl pyrophosphate synthase (OCTDPS), EC 2.5.1.90
   Farnesyl diphosphate + 5 Isopentenyl diphosphate -> All-trans-Octaprenyl diphosphate + 5 Diphosphate  (cytosol)
   Genes: NODE_3_length_430301_cov_1120_196463_56

16. Hydroxybenzoate octaprenyltransferase (HBZOPT), EC 2.5.1.39
   4-Hydroxybenzoate + All-trans-Octaprenyl diphosphate -> 3-Octaprenyl-4-hydroxybenzoate + Diphosphate  (cytosol)

17. Octaprenyl-hydroxybenzoate decarboxylase (OPHBDC), EC 4.1.1.98
   3-Octaprenyl-4-hydroxybenzoate + H+ -> 2-Octaprenylphenol + CO2  (cytosol)

18. 2-Octaprenylphenol hydroxylase (OPHHX)
   2-Octaprenylphenol + 0.5 O2 -> 2-Octaprenyl-6-hydroxyphenol  (cytosol)
   Genes: NODE_8_length_146543_cov_944_587099_139

19. Undecaprenyl diphosphate synthase (UDCPDPS), EC 2.5.1.31
   Farnesyl diphosphate + 8 Isopentenyl diphosphate + H+ -> 8 Diphosphate + Undecaprenyl diphosphate  (cytosol)

20. Isopentenyl-diphosphate D-isomerase (IPDDI), EC 5.3.3.2
   Isopentenyl diphosphate <-> Dimethylallyl diphosphate  (cytosol)
   Genes: NODE_8_length_146543_cov_944_587099_114

21. 1-hydroxy-2-methyl-2-(E)-butenyl 4-diphosphate reductase (ipdp) (IPDPS), EC 1.17.1.2
   1-hydroxy-2-methyl-2-(E)-butenyl 4-diphosphate + H+ + NADH -> H2O + Isopentenyl diphosphate + NAD+  (cytosol)
   Genes: NODE_1_length_1164026_cov_983_242877_512 or NODE_1_length_1164026_cov_983_242877_96

22. Thiazole phosphate synthesis (THZPSN)
   ATP + L-Cysteine + 1-deoxy-D-xylulose 5-phosphate + L-Tyrosine -> 4-Hydroxy-benzyl alcohol + 4-Methyl-5-(2-phosphoethyl)-thiazole + L-Alanine + AMP + CO2 + H2O + H+ + Diphosphate  (cytosol)

23. Thiamine-phosphate diphosphorylase (TMPPP), EC 2.5.1.3
   2-Methyl-4-amino-5-hydroxymethylpyrimidine diphosphate + 4-Methyl-5-(2-phosphoethyl)-thiazole + H+ -> Diphosphate + Thiamin monophosphate  (cytosol)

24. Thiamine-phosphate kinase (TMPK), EC 2.7.4.16
   ATP + Thiamin monophosphate -> ADP + Thiamine diphosphate  (cytosol)

25. Pyridoxal 5-phosphate synthase (PYDXS), EC 4.3.3.6
   Glyceraldehyde 3-phosphate + L-Glutamine + D-Ribulose 5-phosphate <-> L-Glutamate + 3 H2O + H+ + Phosphate + Pyridoxal 5'-phosphate  (cytosol)

26. Pyridoxal 5-phosphate phosphatase (PYDXPP), EC 3.1.3.74
   H2O + Pyridoxal 5'-phosphate -> Phosphate + Pyridoxal  (cytosol)
   Genes: NODE_3_length_430301_cov_1120_196463_123

27. Pyridoxal kinase (PYDXK), EC 2.7.1.35
   ATP + Pyridoxal -> ADP + H+ + Pyridoxal 5'-phosphate  (cytosol)
   Genes: NODE_1_length_1164026_cov_983_242877_160

28. S-adenosylmethione:2-demthylmenaquinole methyltransferase (menaquinone 8) (AMMQLT8), EC 2.1.1.163
   2-Demethylmenaquinol 8 + S-Adenosyl-L-methionine -> S-Adenosyl-L-homocysteine + H+ + Menaquinol 8  (cytosol)
   Genes: NODE_1_length_1164026_cov_983_242877_64

29. S-adenosylmethione:2-demethylmenaquinone methyltransferase (AMMQT8_2)
   2-Demethylmenaquinone 8 + S-Adenosyl-L-methionine -> S-Adenosyl-L-homocysteine + H+ + Menaquinone 8  (cytosol)
   Genes: NODE_1_length_1164026_cov_983_242877_64

30. L-aspartate oxidase (ASPO4)
   L-Aspartate + Menaquinone 8 -> H+ + Iminoaspartate + Menaquinol 8  (cytosol)
   Genes: NODE_1_length_1164026_cov_983_242877_475

31. Quinolinate synthase (QULNS), EC 2.5.1.72
   Dihydroxyacetone phosphate + Iminoaspartate -> 2 H2O + Phosphate + Quinolinate  (cytosol)
   Genes: NODE_1_length_1164026_cov_983_242877_474

32. Nicotinate-nucleotide diphosphorylase (carboxylating) (NNDPR), EC 2.4.2.19
   2 H+ + 5-Phospho-alpha-D-ribose 1-diphosphate + Quinolinate -> CO2 + Nicotinate D-ribonucleotide + Diphosphate  (cytosol)
   Genes: NODE_1_length_1164026_cov_983_242877_476

33. Aspartate 1-decarboxylase (ASP1DC), EC 4.1.1.11, 4.1.1.15
   L-Aspartate + H+ -> Beta-Alanine + CO2  (cytosol)
   Genes: NODE_3_length_430301_cov_1120_196463_290

34. Pantothenate synthase (PANTS), EC 6.3.2.1
   Beta-Alanine + ATP + (R)-Pantoate -> AMP + H+ + (R)-Pantothenate + Diphosphate  (cytosol)
   Genes: NODE_4_length_254064_cov_1076_679208_191

35. Pantothenate kinase (PNTK), EC 2.7.1.33
   ATP + (R)-Pantothenate -> D-4'-Phosphopantothenate + ADP + H+  (cytosol)
   Genes: NODE_2_length_616176_cov_1010_765517_54

36. L-aspartate oxidase (ASPO3)
   L-Aspartate + Ubiquinone-8 -> H+ + Iminoaspartate + Ubiquinol-8  (cytosol)
   Genes: NODE_1_length_1164026_cov_983_242877_475

37. L-aspartate oxidase (ASPO5), EC 1.5.99
   L-Aspartate + Fumarate -> H+ + Iminoaspartate + Succinate  (cytosol)
   Genes: NODE_1_length_1164026_cov_983_242877_475

38. L-aspartate oxidase (ASPO6), EC 1.4.3.16
   L-Aspartate + O2 -> Hydrogen peroxide + H+ + Iminoaspartate  (cytosol)
   Genes: NODE_1_length_1164026_cov_983_242877_475

39. 1-Deoxy-D-xylulose kinase (DXYLK), EC 2.7.1
   ATP + 1-deoxy-D-xylulose -> ADP + 1-deoxy-D-xylulose 5-phosphate + H+  (cytosol)
   Genes: NODE_1_length_1164026_cov_983_242877_834

40. Erythrose 4-phosphate dehydrogenase (E4PD), EC 1.2.1.72
   D-Erythrose 4-phosphate + H2O + NAD+ <-> 4-Phospho-D-erythronate + 2 H+ + NADH  (cytosol)
   Genes: NODE_4_length_254064_cov_1076_679208_16

41. GDP diphosphokinase (GDPDPK), EC 2.7.6.5
   ATP + GDP -> AMP + H+ + Guanosine 3',5'-bis(diphosphate)  (cytosol)

42. Guanosine-3',5'-bis(diphosphate) 3'-diphosphatase (PPGPPDP), EC 3.1.7.2
   H2O + Guanosine 3',5'-bis(diphosphate) -> GDP + Diphosphate  (cytosol)
   Genes: NODE_1_length_1164026_cov_983_242877_545

43. Glutathione oxidoreductase (GTHOr), EC 1.8.1.7
   Oxidized glutathione + H+ + NADPH <-> 2 Reduced glutathione + NADP+  (cytosol)

44. GTP cyclohydrolase I (GTPCI), EC 3.5.4.16
   GTP + H2O -> 2-Amino-4-hydroxy-6-(erythro-1,2,3-trihydroxypropyl)dihydropteridine triphosphate + Formate + H+  (cytosol)
   Genes: NODE_4_length_254064_cov_1076_679208_183

45. Dihydroneopterin triphosphate pyrophosphatase (DNTPPA), EC 3.6.1.67
   2-Amino-4-hydroxy-6-(erythro-1,2,3-trihydroxypropyl)dihydropteridine triphosphate + H2O -> Dihydroneopterin monophosphate + H+ + Diphosphate  (cytosol)
   Genes: NODE_13_length_21183_cov_1003_971430_8 or NODE_2_length_616176_cov_1010_765517_441 or NODE_3_length_430301_cov_1120_196463_243 or NODE_3_length_430301_cov_1120_196463_326

46. Dihydroneopterin monophosphate dephosphorylase (DNMPPA), EC 3.6.1.-
   Dihydroneopterin monophosphate + H2O -> Dihydroneopterin + Phosphate  (cytosol)

47. Dihydroneopterin aldolase reversible (DHNPA2r), EC 4.1.2.25
   Dihydroneopterin <-> 6-hydroxymethyl dihydropterin + Glycolaldehyde  (cytosol)

48. 6-hydroxymethyl-dihydropterin pyrophosphokinase (HPPK2), EC 2.7.6.3
   6-hydroxymethyl dihydropterin + ATP -> 6-hydroxymethyl-dihydropterin pyrophosphate + AMP + H+  (cytosol)
   Genes: NODE_4_length_254064_cov_1076_679208_186

49. GTP diphosphokinase (GTPDPK), EC 2.7.6.5
   ATP + GTP -> AMP + Guanosine 3'-diphosphate 5'-triphosphate + H+  (cytosol)
   Genes: NODE_4_length_254064_cov_1076_679208_19

50. Guanosine 3'-diphosphate 5'-triphosphate 3'-diphosphatase (GDPTPDP), EC 3.1.7.2
   Guanosine 3'-diphosphate 5'-triphosphate + H2O -> GTP + Diphosphate  (cytosol)
   Genes: NODE_1_length_1164026_cov_983_242877_545

51. Hydroxymethylpyrimidine kinase (ATP) (HMPK1), EC 2.7.1.49
   4-Amino-5-hydroxymethyl-2-methylpyrimidine + ATP -> 4-Amino-2-methyl-5-phosphomethylpyrimidine + ADP + H+  (cytosol)
   Genes: NODE_1_length_1164026_cov_983_242877_160

52. Phosphomethylpyrimidine kinase (PMPK), EC 2.7.4.7
   4-Amino-2-methyl-5-phosphomethylpyrimidine + ATP -> 2-Methyl-4-amino-5-hydroxymethylpyrimidine diphosphate + ADP  (cytosol)

53. Isochorismate synthase (ICHORS), EC 5.4.4.2
   Chorismate <-> Isochorismate  (cytosol)
   Genes: NODE_3_length_430301_cov_1120_196463_58

54. Lipoate-ATP adenylate transferase (LIPATPT), EC 2.7.7.63, 6.3.1.20
   ATP + Lipoate + H+ -> Lipoyl-AMP + Diphosphate  (cytosol)
   Genes: NODE_3_length_430301_cov_1120_196463_141

55. Lipoyl-adenylate protein ligase (LIPAMPL)
   Lipoyl-AMP -> AMP + Lipoate (protein bound)  (cytosol)
   Genes: NODE_3_length_430301_cov_1120_196463_141

56. NAD diphosphatase (NADDP), EC 3.6.1.22, 3.6.1.9
   H2O + NAD+ -> AMP + 2 H+ + NMN  (cytosol)
   Genes: NODE_1_length_1164026_cov_983_242877_246 or NODE_1_length_1164026_cov_983_242877_427

57. NAD kinase (NADK), EC 2.7.1.23
   ATP + NAD+ -> ADP + H+ + NADP+  (cytosol)

58. NAD nucleosidase (NADN), EC 3.2.2.5, 3.2.2.6, 3.5.1.-
   H2O + NAD+ -> ADPribose + H+ + Nicotinamide  (cytosol)

59. NAD synthase (nh3) (NADS1), EC 6.3.1.5, 6.3.5.1
   ATP + Deamino-NAD+ + Ammonium -> AMP + H+ + NAD+ + Diphosphate  (cytosol)
   Genes: NODE_1_length_1164026_cov_983_242877_226

60. Naphthoate synthase (NPHS), EC 4.1.3.36
   O-Succinylbenzoyl-CoA -> CoA + 1,4-Dihydroxy-2-naphthoate  (cytosol)

61. Porphobilinogen synthase (PPBNGS), EC 4.2.1.24
   2 5-Amino-4-oxopentanoate -> 2 H2O + H+ + Porphobilinogen  (cytosol)

62. Hydroxymethylbilane synthase (HMBS), EC 2.5.1.61, 4.3.1.8
   H2O + 4 Porphobilinogen -> Hydroxymethylbilane + 4 Ammonium  (cytosol)

63. Uroporphyrinogen-III synthase (UPP3S), EC 4.2.1.75
   Hydroxymethylbilane -> H2O + Uroporphyrinogen III  (cytosol)
   Genes: NODE_1_length_1164026_cov_983_242877_282

64. Uroporphyrinogen methyltransferase (UPP3MT), EC 2.1.1.107
   2 S-Adenosyl-L-methionine + Uroporphyrinogen III -> 2 S-Adenosyl-L-homocysteine + Dihydrosirohydrochlorin + H+  (cytosol)
   Genes: NODE_1_length_1164026_cov_983_242877_282

65. Sirohydrochlorin dehydrogenase (NAD) (SHCHD2), EC 1.3.1.76
   Dihydrosirohydrochlorin + NAD+ -> H+ + NADH + Sirohydrochlorin  (cytosol)
   Genes: NODE_1_length_1164026_cov_983_242877_282

66. Sirohydrochlorin ferrochelatase (SHCHF), EC 4.99.1.4
   Fe2+ + Sirohydrochlorin -> 3 H+ + Siroheme  (cytosol)
   Genes: NODE_1_length_1164026_cov_983_242877_282

67. Uroporphyrinogen decarboxylase (uroporphyrinogen III) (UPPDC1), EC 4.1.1.37
   4 H+ + Uroporphyrinogen III -> 4 CO2 + Coproporphyrinogen III  (cytosol)

68. Coproporphyrinogen oxidase (O2 required) (CPPPGO), EC 1.3.3.3
   Coproporphyrinogen III + 2 H+ + O2 -> 2 CO2 + 2 H2O + Protoporphyrinogen IX  (cytosol)

69. Protoporphyrinogen oxidase (aerobic) (PPPGO), EC 1.3.3.4
   1.5 O2 + Protoporphyrinogen IX -> 3 H2O + Protoporphyrin  (cytosol)
   Genes: NODE_2_length_616176_cov_1010_765517_362 or NODE_3_length_430301_cov_1120_196463_238

70. Ferrochelatase (FCLT), EC 4.99.1.1
   Fe2+ + Protoporphyrin -> 2 H+ + Protoheme  (cytosol)

71. Phosphopantothenoylcysteine decarboxylase (PPCDC), EC 4.1.1.36
   N-((R)-4-Phosphopantothenoyl)-L-cysteine + H+ -> CO2 + Pantetheine 4'-phosphate  (cytosol)

72. Pantetheine-phosphate adenylyltransferase (PTPATi), EC 2.7.7.3
   ATP + H+ + Pantetheine 4'-phosphate -> Dephospho-CoA + Diphosphate  (cytosol)
   Genes: NODE_1_length_1164026_cov_983_242877_307

73. Dephospho-CoA kinase (DPCOAK), EC 2.7.1.24
   ATP + Dephospho-CoA -> ADP + CoA + H+  (cytosol)
   Genes: NODE_1_length_1164026_cov_983_242877_95

74. Riboflavin kinase (RBFK), EC 2.7.1.26
   ATP + Riboflavin C17H20N4O6 -> ADP + FMN C17H19N4O9P + H+  (cytosol)
   Genes: NODE_2_length_616176_cov_1010_765517_426

75. FMN adenylyltransferase (FMNAT), EC 2.7.7.2
   ATP + FMN C17H19N4O9P + H+ -> FAD + Diphosphate  (cytosol)
   Genes: NODE_2_length_616176_cov_1010_765517_426

76. FMN reductase (FMNRx), EC 1.5.1.-, 1.5.1.36, 1.5.1.39, 1.5.1.41, 1.5.1.42
   FMN C17H19N4O9P + H+ + NADH -> Reduced FMN + NAD+  (cytosol)
   Genes: NODE_1_length_1164026_cov_983_242877_537 or NODE_2_length_616176_cov_1010_765517_480

77. FMN reductase (FMNRx2), EC 1.5.1.-, 1.5.1.38, 1.5.1.39
   FMN C17H19N4O9P + H+ + NADPH -> Reduced FMN + NADP+  (cytosol)
   Genes: NODE_1_length_1164026_cov_983_242877_537 or NODE_2_length_616176_cov_1010_765517_480

78. O-succinylbenzoate-CoA synthase (SUCBZS), EC 4.2.1.113
   2-Succinyl-6-hydroxy-2,4-cyclohexadiene-1-carboxylate -> H2O + O-Succinylbenzoate  (cytosol)
   Genes: NODE_1_length_1164026_cov_983_242877_848

79. 3-methyl-2-oxobutanoate hydroxymethyltransferase (MOHMT), EC 2.1.2.11
   3-Methyl-2-oxobutanoate + H2O + 5,10-Methylenetetrahydrofolate -> 2-Dehydropantoate + 5,6,7,8-Tetrahydrofolate  (cytosol)

80. 2-dehydropantoate 2-reductase (DPR), EC 1.1.1.169
   2-Dehydropantoate + H+ + NADPH -> NADP+ + (R)-Pantoate  (cytosol)
   Genes: NODE_1_length_1164026_cov_983_242877_349

81. Hypothetical enyme (HYPOE), EC 3.1.3.74
   H2O + Pyridoxamine 5'-phosphate -> Phosphate + Pyridoxamine  (cytosol)

82. Pyridoxamine kinase (PYDAMK), EC 2.7.1.35
   ATP + Pyridoxamine -> ADP + H+ + Pyridoxamine 5'-phosphate  (cytosol)
   Genes: NODE_1_length_1164026_cov_983_242877_160

83. Pyridoxine 5-phosphate phosphatase (PDXPP), EC 3.1.3.74
   H2O + Pyridoxine 5'-phosphate -> Phosphate + Pyridoxine  (cytosol)
   Genes: NODE_3_length_430301_cov_1120_196463_123

84. Pyridoxine kinase (PYDXNK), EC 2.7.1.35
   ATP + Pyridoxine -> ADP + H+ + Pyridoxine 5'-phosphate  (cytosol)
   Genes: NODE_1_length_1164026_cov_983_242877_160

Genes: NODE_1_length_1164026_cov_983_242877_139, NODE_8_length_146543_cov_944_587099_56, NODE_1_length_1164026_cov_983_242877_64, NODE_3_length_430301_cov_1120_196463_290, NODE_1_length_1164026_cov_983_242877_475, NODE_1_length_1164026_cov_983_242877_645, NODE_3_length_430301_cov_1120_196463_56, NODE_8_length_146543_cov_944_587099_115, NODE_1_length_1164026_cov_983_242877_512, NODE_1_length_1164026_cov_983_242877_96, NODE_13_length_21183_cov_1003_971430_8, NODE_2_length_616176_cov_1010_765517_441, NODE_3_length_430301_cov_1120_196463_243, NODE_3_length_430301_cov_1120_196463_326, NODE_1_length_1164026_cov_983_242877_95, NODE_1_length_1164026_cov_983_242877_349, NODE_1_length_1164026_cov_983_242877_834, NODE_4_length_254064_cov_1076_679208_16, NODE_2_length_616176_cov_1010_765517_426, NODE_1_length_1164026_cov_983_242877_537, NODE_2_length_616176_cov_1010_765517_480, NODE_1_length_1164026_cov_983_242877_545, NODE_4_length_254064_cov_1076_679208_183, NODE_4_length_254064_cov_1076_679208_19, NODE_1_length_1164026_cov_983_242877_160, NODE_4_length_254064_cov_1076_679208_186, NODE_3_length_430301_cov_1120_196463_58, NODE_8_length_146543_cov_944_587099_114, NODE_3_length_430301_cov_1120_196463_141, NODE_2_length_616176_cov_1010_765517_411, NODE_2_length_616176_cov_1010_765517_197, NODE_1_length_1164026_cov_983_242877_246, NODE_1_length_1164026_cov_983_242877_427, NODE_1_length_1164026_cov_983_242877_226, NODE_1_length_1164026_cov_983_242877_476, NODE_8_length_146543_cov_944_587099_139, NODE_4_length_254064_cov_1076_679208_191, NODE_3_length_430301_cov_1120_196463_123, NODE_2_length_616176_cov_1010_765517_54, NODE_2_length_616176_cov_1010_765517_362, NODE_3_length_430301_cov_1120_196463_238, NODE_1_length_1164026_cov_983_242877_307, NODE_1_length_1164026_cov_983_242877_474, NODE_1_length_1164026_cov_983_242877_282, NODE_1_length_1164026_cov_983_242877_848